Metabolic pathways - Mytilus californianus (California mussel) (part 4 of 10)
KEGG pathway mcaf01100
Organism: Mytilus californianus (California mussel) (Eukaryotes > Animals > other Protostomes > Mollusks)
The steps and any description are KEGG's general ones. This genome's genes are matched to them by orthology.

N-glycan precursor biosynthesis (module M00055, partly present)
Step 1: Dolichyl phosphate <=> N-Acetyl-D-glucosaminyldiphosphodolichol. UDP-N-acetyl-alpha-D-glucosamine + Dolichyl phosphate <=> UMP + N-Acetyl-D-glucosaminyldiphosphodolichol (R05969, EC 2.7.8.15). Catalysed by UDP-N-acetylglucosamine--dolichyl-phosphate N-acetylglucosaminephosphotransferase: 127700225.
Step 2: N-Acetyl-D-glucosaminyldiphosphodolichol <=> N,N'-Chitobiosyldiphosphodolichol. UDP-N-acetyl-D-glucosamine + N-Acetyl-D-glucosaminyldiphosphodolichol <=> UDP + N,N'-Chitobiosyldiphosphodolichol (R05970, EC 2.4.1.141). Catalysed by beta-1,4-N-acetylglucosaminyltransferase: 127731787.
Step 3: N,N'-Chitobiosyldiphosphodolichol <=> (GlcNAc)2 (Man)1 (PP-Dol)1. GDP-D-mannose + N,N'-Chitobiosyldiphosphodolichol <=> GDP + G00003 (R05972, EC 2.4.1.142). Catalysed by beta-1,4-mannosyltransferase: 127707409.
Step 4: (GlcNAc)2 (Man)1 (PP-Dol)1 <=> (GlcNAc)2 (Man)2 (PP-Dol)1. GDP-D-mannose + G00003 <=> GDP + G00004 (R05973, EC 2.4.1.132). Catalysed by alpha-1,3/alpha-1,6-mannosyltransferase: 127727717.
Step 5: (GlcNAc)2 (Man)2 (PP-Dol)1 <=> (GlcNAc)2 (Man)3 (PP-Dol)1. GDP-D-mannose + G00004 <=> GDP + G00005 (R06238, EC 2.4.1.257). Catalysed by alpha-1,3/alpha-1,6-mannosyltransferase: 127727717.
Step 6: (GlcNAc)2 (Man)3 (PP-Dol)1 <=> (GlcNAc)2 (Man)4 (PP-Dol)1. G00005 + GDP-D-mannose <=> G10526 + GDP (R06127, EC 2.4.1.131). Catalysed by alpha-1,2-mannosyltransferase: 127716485.
Step 7: (GlcNAc)2 (Man)4 (PP-Dol)1 <=> (GlcNAc)2 (Man)5 (PP-Dol)1. G10526 + GDP-D-mannose <=> G00006 + GDP (R06128, EC 2.4.1.131). Catalysed by alpha-1,2-mannosyltransferase: 127716485.
Step 8: (GlcNAc)2 (Man)5 (PP-Dol)1 <=> (GlcNAc)2 (Man)6 (PP-Dol)1. Dolichyl phosphate D-mannose + G00006 <=> Dolichyl phosphate + G10595 (R06258, EC 2.4.1.258). Catalysed by alpha-1,3-mannosyltransferase: 127719412.
Step 9: (GlcNAc)2 (Man)6 (PP-Dol)1 <=> (GlcNAc)2 (Man)7 (PP-Dol)1. Dolichyl phosphate D-mannose + G10595 <=> Dolichyl phosphate + G10596 (R06259, EC 2.4.1.259). Catalysed by alpha-1,2-mannosyltransferase: 127698950.
Step 10: (GlcNAc)2 (Man)7 (PP-Dol)1 <=> (GlcNAc)2 (Man)8 (PP-Dol)1. Dolichyl phosphate D-mannose + G10596 <=> Dolichyl phosphate + G10597 (R06260, EC 2.4.1.260). Catalysed by alpha-1,6-mannosyltransferase: 127727228.
Step 11: (GlcNAc)2 (Man)8 (PP-Dol)1 <=> (GlcNAc)2 (Man)9 (PP-Dol)1. Dolichyl phosphate D-mannose + G10597 <=> Dolichyl phosphate + G00007 (R06261, EC 2.4.1.261). Catalysed by alpha-1,2-mannosyltransferase: 127698950.
Step 12: From the substrate of step 1: Dolichyl phosphate <=> Dolichyl beta-D-glucosyl phosphate. UDP-glucose + Dolichyl phosphate <=> UDP + Dolichyl beta-D-glucosyl phosphate (R01005, EC 2.4.1.117). Catalysed by dolichyl-phosphate beta-glucosyltransferase: 127714757.
Step 13: Dolichyl beta-D-glucosyl phosphate + (GlcNAc)2 (Man)9 (PP-Dol)1 <=> (Glc)1 (GlcNAc)2 (Man)9 (PP-Dol)1. Dolichyl D-glucosyl phosphate + G00007 <=> Dolichyl phosphate + G10598 (R06262, EC 2.4.1.267). Catalysed by alpha-1,3-glucosyltransferase: 127708415.
Step 14: (Glc)1 (GlcNAc)2 (Man)9 (PP-Dol)1 <=> (Glc)2 (GlcNAc)2 (Man)9 (PP-Dol)1. Dolichyl D-glucosyl phosphate + G10598 <=> Dolichyl phosphate + G10599 (R06263, EC 2.4.1.265). Catalysed by alpha-1,3-glucosyltransferase: 127706429.
Step 15: (Glc)2 (GlcNAc)2 (Man)9 (PP-Dol)1 <=> (Glc)3 (GlcNAc)2 (Man)9 (PP-Dol)1. Dolichyl D-glucosyl phosphate + G10599 <=> Dolichyl phosphate + G00008 (R06264, EC 2.4.1.256). Catalysed by alpha-1,2-glucosyltransferase: 127721782.

Citrate cycle (TCA cycle, Krebs cycle) (module M00009, partly present)
Step 1: Acetyl-CoA + Oxaloacetate <=> Citrate. Reaction R00351 (127730479), as in step 1 of module M00010.
Step 2: Citrate <=> Isocitrate. Reaction R01325 (127709347, 127721822), as in step 2 of module M00010. Then: Reaction R01900 (127709347, 127721822), as in step 2 of module M00010. Alternatively: Reaction R01324 (127709347, 127721822), as in step 2 of module M00010.
Step 3: Isocitrate <=> 2-Oxoglutarate. Reaction R01899 (127704620, 127723310), as in step 3 of module M00010. Then: Reaction R00268 (127704620, 127723310), as in step 3 of module M00010. Alternatively: Reaction R00267 (127704620, 127723310), as in step 3 of module M00010. Alternatively: Reaction R00709 (127727197, 127728106, 127734550), as in step 3 of module M00010.
Step 4: 2-Oxoglutarate + Enzyme N6-(lipoyl)lysine => [Dihydrolipoyllysine-residue succinyltransferase] S-succinyldihydrolipoyllysine. 2-Oxoglutarate + Thiamin diphosphate <=> 3-Carboxy-1-hydroxypropyl-ThPP + CO2 (R00621, EC 1.2.4.2). Catalysed by 2-oxoglutarate dehydrogenase E1 component: 127708568. Then: 3-Carboxy-1-hydroxypropyl-ThPP + Enzyme N6-(lipoyl)lysine <=> [Dihydrolipoyllysine-residue succinyltransferase] S-succinyldihydrolipoyllysine + Thiamin diphosphate (R03316, EC 1.2.4.2). Catalysed by 2-oxoglutarate dehydrogenase E1 component: 127708568. Alternatively: 2-Oxoglutarate + Enzyme N6-(lipoyl)lysine <=> [Dihydrolipoyllysine-residue succinyltransferase] S-succinyldihydrolipoyllysine + CO2 (R01700, EC 1.2.4.2). Catalysed by 2-oxoglutarate dehydrogenase E1 component: 127708568.
Step 5: [Dihydrolipoyllysine-residue succinyltransferase] S-succinyldihydrolipoyllysine => Succinyl-CoA + Enzyme N6-(dihydrolipoyl)lysine. Succinyl-CoA + Enzyme N6-(dihydrolipoyl)lysine <=> CoA + [Dihydrolipoyllysine-residue succinyltransferase] S-succinyldihydrolipoyllysine (R02570, EC 2.3.1.61). Catalysed by 2-oxoglutarate dehydrogenase E2 component (dihydrolipoamide succinyltransferase): 127698607.
Step 6: Enzyme N6-(dihydrolipoyl)lysine <=> Enzyme N6-(lipoyl)lysine. Reaction R07618 (127702260), as in step 7 of module M00032.
Step 7: Succinyl-CoA <=> Succinate. GTP + Succinate + CoA <=> GDP + Orthophosphate + Succinyl-CoA (R00432, EC 6.2.1.4). Catalysed by succinyl-CoA synthetase alpha subunit: 127736155; succinyl-CoA synthetase beta subunit: 127723711, 127737830. Alternatively: ITP + Succinate + CoA <=> IDP + Orthophosphate + Succinyl-CoA (R00727, EC 6.2.1.4). Catalysed by succinyl-CoA synthetase alpha subunit: 127736155; succinyl-CoA synthetase beta subunit: 127723711, 127737830.
Step 8: Succinate <=> Fumarate. Quinone + Succinate <=> Hydroquinone + Fumarate (R02164, EC 1.3.5.1). Catalysed by succinate dehydrogenase (ubiquinone) iron-sulfur subunit: 127719860; succinate dehydrogenase (ubiquinone) cytochrome b560 subunit: 127700758.
Step 9: Fumarate <=> (S)-Malate. (S)-Malate <=> Fumarate + H2O (R01082, EC 4.2.1.2). Catalysed by fumarate hydratase, class I: 127720494; fumarate hydratase, class II: 127738585.
Step 10: (S)-Malate <=> Oxaloacetate. (S)-Malate + NAD+ <=> Oxaloacetate + NADH + H+ (R00342, EC 1.1.1.37). Catalysed by malate dehydrogenase: 127698818; malate dehydrogenase: 127710829, 127712698.

Glycolysis (Embden-Meyerhof pathway), glucose => pyruvate (module M00001, partly present)
Step 1: alpha-D-Glucose <=> alpha-D-Glucose 6-phosphate. Reaction R01786 (127725676, 127735482, 127735484), as in step 1 of module M00549. Alternatively: alpha-D-Glucose + ADP <=> alpha-D-Glucose 6-phosphate + AMP (R09085, EC 2.7.1.147). Catalysed by ADP-dependent glucokinase: 127698568, 127735197.
Step 2: alpha-D-Glucose 6-phosphate <=> D-Fructose 6-phosphate. Reaction R13199 (127701834), as in step 9 of module M00004.
Step 3: D-Fructose 6-phosphate <=> D-Fructose 1,6-bisphosphate. Reaction R00756 or R05805. No gene is listed for this step.
Step 4: D-Fructose 1,6-bisphosphate <=> Glycerone phosphate + D-Glyceraldehyde 3-phosphate. Reaction R01068 (127712554, 127712731), as in step 7 of module M00003.
Step 5: Glycerone phosphate <=> D-Glyceraldehyde 3-phosphate. Reaction R01015 (127720651), as in step 6 of module M00003.
Step 6: D-Glyceraldehyde 3-phosphate <=> 3-Phospho-D-glyceroyl phosphate. Reaction R01061 (127719636), as in step 5 of module M00003.
Step 7: 3-Phospho-D-glyceroyl phosphate <=> 3-Phospho-D-glycerate. Reaction R01512 (127716659), as in step 4 of module M00003.
Step 8: 3-Phospho-D-glycerate <=> 2-Phospho-D-glycerate. Reaction R01518 (127735324), as in step 3 of module M00003.
Step 9: 2-Phospho-D-glycerate <=> Phosphoenolpyruvate. Reaction R00658 (127719368, 127735680), as in step 2 of module M00003.
Step 10: Phosphoenolpyruvate <=> Pyruvate. ATP + Pyruvate <=> ADP + Phosphoenolpyruvate (R00200, EC 2.7.1.40). Catalysed by pyruvate kinase: 127731718, 127737293.

Methionine salvage pathway (module M00034, partly present)
Step 1: L-Methionine <=> S-Adenosyl-L-methionine. Reaction R00177 (127708817, 127716010, 127716011, 127716024), as in step 1 of module M00035.
Step 2: S-Adenosyl-L-methionine <=> S-Adenosylmethioninamine. S-Adenosyl-L-methionine + H+ <=> S-Adenosylmethioninamine + CO2 (R00178, EC 4.1.1.50). Catalysed by S-adenosylmethionine decarboxylase: 127725654.
Step 3: S-Adenosylmethioninamine <=> 5'-Methylthioadenosine. S-Adenosylmethioninamine + Putrescine <=> 5'-Methylthioadenosine + Spermidine (R01920, EC 2.5.1.16). Catalysed by spermidine synthase: 127708899, 127712440, 127714376, 127719327.
Step 4: 5'-Methylthioadenosine <=> 5-Methylthio-D-ribose. Reaction R01401. No gene is listed for this step.
Step 5: 5-Methylthio-D-ribose <=> S-Methyl-5-thio-D-ribose 1-phosphate. Reaction R04143. No gene is listed for this step.
Alternative to steps 4-5: 5'-Methylthioadenosine <=> S-Methyl-5-thio-D-ribose 1-phosphate. 5'-Methylthioadenosine + Orthophosphate <=> Adenine + S-Methyl-5-thio-D-ribose 1-phosphate (R01402, EC 2.4.2.28). Catalysed by 5'-methylthioadenosine phosphorylase: 127727222.
Step 6: S-Methyl-5-thio-D-ribose 1-phosphate <=> S-Methyl-5-thio-D-ribulose 1-phosphate (R04420, EC 5.3.1.23). Catalysed by methylthioribose-1-phosphate isomerase: 127734848.
Step 7: S-Methyl-5-thio-D-ribulose 1-phosphate <=> 2,3-Diketo-5-methylthiopentyl-1-phosphate. S-Methyl-5-thio-D-ribulose 1-phosphate <=> 2,3-Diketo-5-methylthiopentyl-1-phosphate + H2O (R07392, EC 4.2.1.109). Catalysed by methylthioribulose-1-phosphate dehydratase: 127704467, 127705488, 127705581, 127705640, 127706333, 127706334, 127721162.
Step 8: 2,3-Diketo-5-methylthiopentyl-1-phosphate <=> 2-Hydroxy-3-keto-5-methylthiopentenyl-1-phosphate. Reaction R07393. No gene is listed for this step.
Step 9: 2-Hydroxy-3-keto-5-methylthiopentenyl-1-phosphate <=> 1,2-Dihydroxy-5-(methylthio)pent-1-en-3-one. Reaction R07394. No gene is listed for this step.
Alternative to steps 8-9: 2,3-Diketo-5-methylthiopentyl-1-phosphate <=> 1,2-Dihydroxy-5-(methylthio)pent-1-en-3-one. 2,3-Diketo-5-methylthiopentyl-1-phosphate + H2O <=> 1,2-Dihydroxy-5-(methylthio)pent-1-en-3-one + Orthophosphate (R07395, EC 3.1.3.77). Catalysed by enolase-phosphatase E1: 127738206.
Step 10: 1,2-Dihydroxy-5-(methylthio)pent-1-en-3-one <=> 4-Methylthio-2-oxobutanoic acid. Reaction R07364. No gene is listed for this step.
Step 11: 4-Methylthio-2-oxobutanoic acid <=> L-Methionine. 4-Methylthio-2-oxobutanoic acid + L-Glutamate <=> L-Methionine + 2-Oxoglutarate (R07396, EC 2.6.1.5). Catalysed by tyrosine aminotransferase: 127702145.

Cholesterol biosynthesis, FPP => cholesterol (module M00101, partly present)
Step 1: trans,trans-Farnesyl diphosphate <=> Presqualene diphosphate. Reaction R00702. No gene is listed for this step.
Step 2: Presqualene diphosphate <=> Squalene. Reaction R02872. No gene is listed for this step.
Step 3: Squalene <=> (S)-2,3-Epoxysqualene. Reaction R02874. No gene is listed for this step.
Step 4: (S)-2,3-Epoxysqualene <=> Lanosterol. Reaction R03199. No gene is listed for this step.
Step 5: Lanosterol <=> 4,4-Dimethyl-5alpha-cholesta-8,14,24-trien-3beta-ol. Reaction R05640. No gene is listed for this step.
Step 6: 4,4-Dimethyl-5alpha-cholesta-8,14,24-trien-3beta-ol <=> 14-Demethyllanosterol. 14-Demethyllanosterol + NADP+ <=> 4,4-Dimethyl-5alpha-cholesta-8,14,24-trien-3beta-ol + NADPH + H+ (R05639, EC 1.3.1.70). Catalysed by Delta14-sterol reductase (lamin-B receptor): 127698659.
Step 7: 14-Demethyllanosterol <=> 4alpha-Methylzymosterol-4-carboxylate. Reaction R07509. No gene is listed for this step.
Step 8: 4alpha-Methylzymosterol-4-carboxylate <=> 3-Keto-4-methylzymosterol. Reaction R07494. No gene is listed for this step.
Step 9: 3-Keto-4-methylzymosterol <=> 4alpha-Methylzymosterol. 3-Keto-4-methylzymosterol + NADPH + H+ <=> 4alpha-Methylzymosterol + NADP+ (R07495, EC 1.1.1.270). Catalysed by 17beta-estradiol 17-dehydrogenase / 3beta-hydroxysteroid 3-dehydrogenase: 127731229.
Step 10: 4alpha-Methylzymosterol <=> 4alpha-Carboxy-5alpha-cholesta-8,24-dien-3beta-ol. Reaction R12403. No gene is listed for this step.
Step 11: 4alpha-Carboxy-5alpha-cholesta-8,24-dien-3beta-ol <=> Zymosterone. Reaction R12404. No gene is listed for this step.
Step 12: Zymosterone <=> Zymosterol. Zymosterone + NADPH + H+ <=> Zymosterol + NADP+ (R12405, EC 1.1.1.270). Catalysed by 17beta-estradiol 17-dehydrogenase / 3beta-hydroxysteroid 3-dehydrogenase: 127731229.
Step 13: Zymosterol <=> 5alpha-Cholest-8-en-3beta-ol. Zymosterol + NADPH + H+ <=> 5alpha-Cholest-8-en-3beta-ol + NADP+ (R07498, EC 1.3.1.72). Catalysed by Delta24-sterol reductase: 127708988.
Step 14: 5alpha-Cholest-8-en-3beta-ol <=> Lathosterol. Lathosterol <=> 5alpha-Cholest-8-en-3beta-ol (R03353, EC 5.3.3.5). Catalysed by cholestenol Delta-isomerase: 127705254.
Step 15: Lathosterol <=> 7-Dehydrocholesterol. Lathosterol + 2 Ferrocytochrome b5 + Oxygen + 2 H+ <=> 7-Dehydrocholesterol + 2 Ferricytochrome b5 + 2 H2O (R07215, EC 1.14.19.20). Catalysed by Delta7-sterol 5-desaturase: 127700852.
Step 16: 7-Dehydrocholesterol <=> Cholesterol. Cholesterol + NAD+ <=> 7-Dehydrocholesterol + NADH + H+ (R01451, EC 1.3.1.21). Catalysed by 7-dehydrocholesterol reductase: 127701228. Alternatively: Cholesterol + NADP+ <=> 7-Dehydrocholesterol + NADPH + H+ (R01456, EC 1.3.1.21). Catalysed by 7-dehydrocholesterol reductase: 127701228.

Photorespiration (module M00532, partly present)
Step 1: D-Ribulose 1,5-bisphosphate <=> 2-Phosphoglycolate + 3-Phospho-D-glycerate. Reaction R03140. No gene is listed for this step.
Step 2: 2-Phosphoglycolate <=> Glycolate. 2-Phosphoglycolate + H2O <=> Glycolate + Orthophosphate (R01334, EC 3.1.3.18). Catalysed by phosphoglycolate phosphatase: 127704666.
Step 3: Glycolate + Oxygen <=> Glyoxylate + Hydrogen peroxide. Reaction R00475. No gene is listed for this step.
Step 4: Hydrogen peroxide => Oxygen. 2 Hydrogen peroxide <=> Oxygen + 2 H2O (R00009, EC 1.11.1.6). Catalysed by catalase: 127724547.
Step 5: From the product of step 3: Glyoxylate + L-Glutamate <=> 2-Oxoglutarate + Glycine. Glycine + 2-Oxoglutarate <=> Glyoxylate + L-Glutamate (R00372, EC 2.6.1.44). Catalysed by alanine-glyoxylate transaminase / (R)-3-amino-2-methylpropionate-pyruvate transaminase: 127702387; alanine-glyoxylate transaminase / serine-glyoxylate transaminase / serine-pyruvate transaminase: 127720154.
Alternative to step 5: Glyoxylate <=> Glycine. L-Alanine + Glyoxylate <=> Pyruvate + Glycine (R00369, EC 2.6.1.44). Catalysed by alanine-glyoxylate transaminase / (R)-3-amino-2-methylpropionate-pyruvate transaminase: 127702387; alanine-glyoxylate transaminase / serine-glyoxylate transaminase / serine-pyruvate transaminase: 127720154.
Step 6: Glycine <=> L-Serine. Reaction R00945 (127708574, 127728207), as in step 1 of module M00141.
Step 7: L-Serine + Glyoxylate <=> Hydroxypyruvate + Glycine (R00588, EC 2.6.1.45). Catalysed by alanine-glyoxylate transaminase / serine-glyoxylate transaminase / serine-pyruvate transaminase: 127720154.
Step 8: Hydroxypyruvate <=> D-Glycerate. D-Glycerate + NAD+ <=> Hydroxypyruvate + NADH + H+ (R01388, EC 1.1.1.81). Catalysed by glyoxylate/hydroxypyruvate reductase: 127715663, 127717927, 127719484, 127719486. Alternatively: D-Glycerate + NADP+ <=> Hydroxypyruvate + NADPH + H+ (R01392, EC 1.1.1.79, 1.1.1.81). Catalysed by glyoxylate/hydroxypyruvate reductase: 127715663, 127717927, 127719484, 127719486.
Step 9: D-Glycerate <=> 3-Phospho-D-glycerate. Reaction R01514. No gene is listed for this step.
Step 10: From the product of step 7: Glycine <=> Ammonia. Reaction R01221 (127705496, 127702260, 127724029, 127703195), as in step 4 of module M00621.

Glucuronate pathway (uronate pathway) (module M00014, partly present)
Step 1: UDP-glucose <=> UDP-glucuronate. Reaction R00286 (127716409), as in step 1 of module M00999.
Step 2: UDP-glucuronate <=> beta-D-Glucuronoside. Reaction R01383. No gene is listed for this step.
Step 3: beta-D-Glucuronoside <=> D-Glucuronate. H2O + beta-D-Glucuronoside <=> D-Glucuronate + Alcohol (R01478, EC 3.2.1.31). Catalysed by beta-glucuronidase: 127711058, 127712220.
Step 4: D-Glucuronate <=> L-Gulonate. Reaction R01481. No gene is listed for this step.
Step 5: L-Gulonate <=> 3-Dehydro-L-gulonate. L-Gulonate + NAD+ <=> 3-Dehydro-L-gulonate + NADH + H+ (R02640, EC 1.1.1.45). Catalysed by L-gulonate 3-dehydrogenase: 127725915, 127725999.
Step 6: 3-Dehydro-L-gulonate <=> L-Xylulose. 3-Dehydro-L-gulonate <=> L-Xylulose + CO2 (R01905, EC 4.1.1.34). Catalysed by dehydro-L-gulonate decarboxylase: 127711111.
Step 7: L-Xylulose <=> Xylitol. Xylitol + NADP+ <=> L-Xylulose + NADPH + H+ (R01904, EC 1.1.1.10). Catalysed by L-xylulose reductase: 127708316, 127708726, 127708788, 127709818, 127721670, 127721680.
Step 8: Xylitol <=> D-Xylulose. Xylitol + NAD+ <=> D-Xylulose + NADH + H+ (R01896, EC 1.1.1.14). Catalysed by L-iditol 2-dehydrogenase: 127702852, 127724172, 127735230.
Step 9: D-Xylulose <=> D-Xylulose 5-phosphate. ATP + D-Xylulose <=> ADP + D-Xylulose 5-phosphate (R01639, EC 2.7.1.17). Catalysed by xylulokinase: 127734189.

Heme biosynthesis, plants and bacteria, glutamate => heme (module M00121, partly present)
Step 1: L-Glutamate <=> L-Glutamyl-tRNA(Glu). tRNA(Glu) + L-Glutamate + ATP <=> L-Glutamyl-tRNA(Glu) + Diphosphate + AMP (R05578, EC 6.1.1.17). Catalysed by glutamyl-tRNA synthetase: 127735242; bifunctional glutamyl/prolyl-tRNA synthetase: 127737650.
Step 2: L-Glutamyl-tRNA(Glu) <=> (S)-4-Amino-5-oxopentanoate. Reaction R04109. No gene is listed for this step.
Step 3: (S)-4-Amino-5-oxopentanoate <=> 5-Aminolevulinate. Reaction R02272. No gene is listed for this step.
Step 4: 5-Aminolevulinate <=> Porphobilinogen. 2 5-Aminolevulinate <=> Porphobilinogen + 2 H2O (R00036, EC 4.2.1.24). Catalysed by porphobilinogen synthase: 127729730.
Step 5: Porphobilinogen <=> Hydroxymethylbilane. 4 Porphobilinogen + H2O <=> Hydroxymethylbilane + 4 Ammonia (R00084, EC 2.5.1.61). Catalysed by hydroxymethylbilane synthase: 127701509.
Step 6: Hydroxymethylbilane <=> Uroporphyrinogen III. Reaction R03165. No gene is listed for this step.
Step 7: Uroporphyrinogen III <=> Coproporphyrinogen III. Uroporphyrinogen III <=> Coproporphyrinogen III + 4 CO2 (R03197, EC 4.1.1.37). Catalysed by uroporphyrinogen decarboxylase: 127709133.
Step 8: Coproporphyrinogen III <=> Protoporphyrinogen IX. Coproporphyrinogen III + Oxygen <=> Protoporphyrinogen IX + 2 CO2 + 2 H2O (R03220, EC 1.3.3.3). Catalysed by coproporphyrinogen III oxidase: 127724061.
Step 9: Protoporphyrinogen IX <=> Protoporphyrin. Protoporphyrinogen IX + 3 Oxygen <=> Protoporphyrin + 3 Hydrogen peroxide (R03222, EC 1.3.3.4). Catalysed by protoporphyrinogen/coproporphyrinogen III oxidase: 127698273.
Step 10: Protoporphyrin <=> Heme. Protoporphyrin + Fe2+ <=> Heme + 2 H+ (R00310, EC 4.98.1.1). Catalysed by protoporphyrin/coproporphyrin ferrochelatase: 127722158.

NAD biosynthesis, tryptophan => quinolinate => NAD (module M00912, partly present)
Step 1: L-Tryptophan <=> L-Formylkynurenine. L-Tryptophan + Oxygen <=> L-Formylkynurenine (R00678, EC 1.13.11.11, 1.13.11.52). Catalysed by tryptophan 2,3-dioxygenase: 127716691, 127721918, 127722179; indoleamine 2,3-dioxygenase: 127707726.
Step 2: L-Formylkynurenine <=> L-Kynurenine. L-Formylkynurenine + H2O <=> Formate + L-Kynurenine (R01959, EC 3.5.1.9). Catalysed by arylformamidase: 127725797.
Step 3: L-Kynurenine <=> 3-Hydroxy-L-kynurenine. L-Kynurenine + Oxygen + NADPH + H+ <=> 3-Hydroxy-L-kynurenine + NADP+ + H2O (R01960, EC 1.14.13.9). Catalysed by kynurenine 3-monooxygenase: 127739328.
Step 4: 3-Hydroxy-L-kynurenine <=> 3-Hydroxyanthranilate. Reaction R02668. No gene is listed for this step.
Step 5: 3-Hydroxyanthranilate <=> 2-Amino-3-carboxymuconate semialdehyde. 3-Hydroxyanthranilate + Oxygen <=> 2-Amino-3-carboxymuconate semialdehyde (R02665, EC 1.13.11.6). Catalysed by 3-hydroxyanthranilate 3,4-dioxygenase: 127739187.
Step 6: 2-Amino-3-carboxymuconate semialdehyde <=> Quinolinate. Quinolinate + H2O <=> 2-Amino-3-carboxymuconate semialdehyde (R04293). Non-enzymatic.
Step 7: Quinolinate <=> Nicotinate D-ribonucleotide. Nicotinate D-ribonucleotide + Diphosphate + CO2 <=> Quinolinate + 5-Phospho-alpha-D-ribose 1-diphosphate (R03348, EC 2.4.2.19). Catalysed by nicotinate-nucleotide pyrophosphorylase (carboxylating): 127710449.
Step 8: Nicotinate D-ribonucleotide <=> Deamino-NAD+. ATP + Nicotinate D-ribonucleotide <=> Diphosphate + Deamino-NAD+ (R03005, EC 2.7.7.1, 2.7.7.18). Catalysed by nicotinamide mononucleotide adenylyltransferase: 127735988.
Step 9: Deamino-NAD+ <=> NAD+. ATP + Deamino-NAD+ + L-Glutamine + H2O <=> AMP + Diphosphate + NAD+ + L-Glutamate (R00257, EC 6.3.5.1). Catalysed by NAD+ synthase (glutamine-hydrolysing): 127724545.

De novo pyrimidine biosynthesis, glutamine (+ PRPP) => UMP (module M00051, partly present)
Step 1: L-Glutamine <=> Carbamoyl phosphate. 2 ATP + L-Glutamine + HCO3- + H2O <=> 2 ADP + Orthophosphate + L-Glutamate + Carbamoyl phosphate (R00575, EC 6.3.5.5). Catalysed by carbamoyl-phosphate synthase / aspartate carbamoyltransferase / dihydroorotase: 127719905.
Step 2: Carbamoyl phosphate <=> N-Carbamoyl-L-aspartate. Carbamoyl phosphate + L-Aspartate <=> Orthophosphate + N-Carbamoyl-L-aspartate (R01397, EC 2.1.3.2). Catalysed by carbamoyl-phosphate synthase / aspartate carbamoyltransferase / dihydroorotase: 127719905.
Step 3: N-Carbamoyl-L-aspartate <=> (S)-Dihydroorotate. (S)-Dihydroorotate + H2O <=> N-Carbamoyl-L-aspartate (R01993, EC 3.5.2.3). Catalysed by carbamoyl-phosphate synthase / aspartate carbamoyltransferase / dihydroorotase: 127719905.
Step 4: (S)-Dihydroorotate <=> Orotate. (S)-Dihydroorotate + Quinone <=> Orotate + Hydroquinone (R01868, EC 1.3.5.2). Catalysed by dihydroorotate dehydrogenase: 127700428.
Step 5: Orotate + 5-Phospho-alpha-D-ribose 1-diphosphate <=> Orotidine 5'-phosphate. Orotidine 5'-phosphate + Diphosphate <=> Orotate + 5-Phospho-alpha-D-ribose 1-diphosphate (R01870, EC 2.4.2.10). Catalysed by uridine monophosphate synthetase: 127704800.
Step 6: Orotidine 5'-phosphate <=> UMP. Orotidine 5'-phosphate <=> UMP + CO2 (R00965, EC 4.1.1.23). Catalysed by uridine monophosphate synthetase: 127704800.

Tryptophan metabolism, tryptophan => kynurenine => 2-aminomuconate (module M00038, partly present)
Step 1: L-Tryptophan <=> L-Formylkynurenine. Reaction R00678 (127716691, 127721918, 127722179, 127707726), as in step 1 of module M00912.
Step 2: L-Formylkynurenine <=> L-Kynurenine. Reaction R01959 (127725797), as in step 2 of module M00912.
Step 3: L-Kynurenine <=> 3-Hydroxy-L-kynurenine. Reaction R01960 (127739328), as in step 3 of module M00912.
Step 4: 3-Hydroxy-L-kynurenine <=> 3-Hydroxyanthranilate. Reaction R02668. No gene is listed for this step.
Step 5: 3-Hydroxyanthranilate <=> 2-Amino-3-carboxymuconate semialdehyde. Reaction R02665 (127739187), as in step 5 of module M00912.
Step 6: 2-Amino-3-carboxymuconate semialdehyde <=> 2-Aminomuconate semialdehyde. 2-Amino-3-carboxymuconate semialdehyde <=> 2-Aminomuconate semialdehyde + CO2 (R04323, EC 4.1.1.45). Catalysed by aminocarboxymuconate-semialdehyde decarboxylase: 127730659.
Step 7: 2-Aminomuconate semialdehyde <=> 2-Aminomuconate. 2-Aminomuconate semialdehyde + NAD+ + H2O <=> 2-Aminomuconate + H+ + NADH (R03889, EC 1.2.1.32). Catalysed by aminomuconate-semialdehyde dehydrogenase: 127731958.

Malonate semialdehyde pathway, propanoyl-CoA => acetyl-CoA (module M00013, partly present)
Step 1: Propanoyl-CoA <=> Propenoyl-CoA. Electron-transferring flavoprotein + Propanoyl-CoA <=> Reduced electron-transferring flavoprotein + Propenoyl-CoA (R04432, EC 1.3.8.1). Catalysed by butyryl-CoA dehydrogenase: 127712597. Alternatively: Propanoyl-CoA + Oxygen <=> Propenoyl-CoA + Hydrogen peroxide (R12356, EC 1.3.3.6). Catalysed by acyl-CoA oxidase: 127717906, 127719760, 127723126, 127725159, 127725595, 127726048, 127736747.
Step 2: Propenoyl-CoA <=> 3-Hydroxypropionyl-CoA. 3-Hydroxypropionyl-CoA <=> Propenoyl-CoA + H2O (R03045, EC 4.2.1.17). Catalysed by enoyl-CoA hydratase: 127708716; enoyl-CoA hydratase / 3-hydroxyacyl-CoA dehydrogenase / 3,2-trans-enoyl-CoA isomerase: 127730470; enoyl-CoA hydratase / long-chain 3-hydroxyacyl-CoA dehydrogenase: 127698759.
Step 3: 3-Hydroxypropionyl-CoA <=> 3-Hydroxypropanoate. 3-Hydroxypropanoate + CoA <=> 3-Hydroxypropionyl-CoA + H2O (R03158, EC 3.1.2.4). Catalysed by 3-hydroxyisobutyryl-CoA hydrolase: 127727871.
Step 4: 3-Hydroxypropanoate <=> 3-Oxopropanoate. Reaction R01608. No gene is listed for this step.
Step 5: 3-Oxopropanoate <=> Acetyl-CoA. 3-Oxopropanoate + CoA + NAD+ <=> Acetyl-CoA + CO2 + NADH + H+ (R00705, EC 1.2.1.18, 1.2.1.27). Catalysed by malonate-semialdehyde dehydrogenase (acetylating) / methylmalonate-semialdehyde dehydrogenase: 127738597. Alternatively: 3-Oxopropanoate + CoA + NADP+ <=> Acetyl-CoA + CO2 + NADPH + H+ (R00706, EC 1.2.1.18). Catalysed by malonate-semialdehyde dehydrogenase (acetylating) / methylmalonate-semialdehyde dehydrogenase: 127738597.

N-glycan biosynthesis, complex type (module M00075, partly present)
Step 1: (GlcNAc)3 (Man)5 (Asn)1 <=> (GlcNAc)3 (Man)3 (Asn)1. G00013 + 2 H2O <=> G00014 + 2 alpha-D-Mannose (R05984, EC 3.2.1.114). Catalysed by alpha-mannosidase II: 127722088.
Step 2: (GlcNAc)3 (Man)3 (Asn)1 <=> (GlcNAc)4 (Man)3 (Asn)1. UDP-N-acetyl-D-glucosamine + G00014 <=> UDP + G00015 (R05985, EC 2.4.1.143). Catalysed by alpha-1,6-mannosyl-glycoprotein beta-1,2-N-acetylglucosaminyltransferase: 127735910.
Step 3: (GlcNAc)4 (Man)3 (Asn)1 <=> (GlcNAc)5 (Man)3 (Asn)1. Reaction R05986. No gene is listed for this step.
Step 4: From the product of step 2: (GlcNAc)4 (Man)3 (Asn)1 <=> (GlcNAc)5 (Man)3 (Asn)1. UDP-N-acetyl-D-glucosamine + G00015 <=> UDP + G00020 (R05987, EC 2.4.1.145). Catalysed by alpha-1,3-mannosylglycoprotein beta-1,4-N-acetylglucosaminyltransferase A/B: 127716479.
Step 5: (GlcNAc)5 (Man)3 (Asn)1 <=> (GlcNAc)6 (Man)3 (Asn)1. UDP-N-acetyl-D-glucosamine + G00020 <=> UDP + G00021 (R05991, EC 2.4.1.155). Catalysed by alpha-1,3(6)-mannosylglycoprotein beta-1,6-N-acetyl-glucosaminyltransferase: 127717647.
Step 6: (GlcNAc)6 (Man)3 (Asn)1 <=> (GlcNAc)7 (Man)3 (Asn)1. Reaction R05992. No gene is listed for this step.
Step 7: From the product of step 2: (GlcNAc)4 (Man)3 (Asn)1 <=> Core fucose. GDP-L-fucose + G00015 <=> GDP + Core fucose (R05988, EC 2.4.1.68). Catalysed by glycoprotein 6-alpha-L-fucosyltransferase: 127738790.
Step 8: Core fucose <=> (Gal)2 (GlcNAc)4 (LFuc)1 (Man)3 (Asn)1. 2 UDP-D-galactose + Core fucose <=> 2 UDP + G00017 (R05989, EC 2.4.1.38). Catalysed by beta-1,4-galactosyltransferase 1: 127702162; beta-1,4-galactosyltransferase 3: 127718212, 127726618, 127730422, 127733364.
Step 9: (Gal)2 (GlcNAc)4 (LFuc)1 (Man)3 (Asn)1 <=> DS 3. Reaction R05990. No gene is listed for this step.

O-glycan biosynthesis, mannose type (core M3) (module M00872, partly present)
Step 1: Dolichyl phosphate D-mannose + [Protein]-L-serine <=> (Man)1 (Ser/Thr)1. Dolichyl phosphate D-mannose + [Protein]-L-serine <=> Dolichyl phosphate + G13027 (R07620, EC 2.4.1.109). Catalysed by dolichyl-phosphate-mannose-protein mannosyltransferase: 127698334, 127737521.
Step 2: (Man)1 (Ser/Thr)1 <=> (GlcNAc)1 (Man)1 (Ser/Thr)1. Reaction R11407. No gene is listed for this step.
Step 3: (GlcNAc)1 (Man)1 (Ser/Thr)1 <=> O-mannose core M3. Reaction R12292. No gene is listed for this step.
Step 4: O-mannose core M3 <=> Phospho-core M3. Reaction R12293. No gene is listed for this step.
Step 5: New starting compound: CTP + D-Ribitol 5-phosphate <=> CDP-ribitol. CTP + D-Ribitol 5-phosphate <=> Diphosphate + CDP-ribitol (R02921, EC 2.7.7.40). Catalysed by D-ribitol-5-phosphate cytidylyltransferase: 127729119.
Step 6: CDP-ribitol + Phospho-core M3 <=> (GalNAc)1 (GlcNAc)1 (Man)1 (Rib-ol)1 (P)2 (Ser/Thr)1. Phospho-core M3 + CDP-ribitol <=> G13093 + CMP (R12294, EC 2.7.8.-). Catalysed by fukutin: 127701259.
Step 7: (GalNAc)1 (GlcNAc)1 (Man)1 (Rib-ol)1 (P)2 (Ser/Thr)1 <=> (GalNAc)1 (GlcNAc)1 (Man)1 (Rib-ol)2 (P)3 (Ser/Thr)1. Reaction R12295. No gene is listed for this step.
Step 8: (GalNAc)1 (GlcNAc)1 (Man)1 (Rib-ol)2 (P)3 (Ser/Thr)1 <=> (GalNAc)1 (GlcNAc)1 (Man)1 (Rib-ol)2 (Xyl)1 (P)3 (Ser/Thr)1. UDP-D-xylose + G13094 <=> UDP + G13095 (R12244, EC 2.4.2.61). Catalysed by alpha-dystroglycan beta1,4-xylosyltransferase: 127707624.
Step 9: (GalNAc)1 (GlcNAc)1 (Man)1 (Rib-ol)2 (Xyl)1 (P)3 (Ser/Thr)1 <=> (GalNAc)1 (GlcA)1 (GlcNAc)1 (Man)1 (Rib-ol)2 (Xyl)1 (P)3 (Ser/Thr)1. Reaction R12296. No gene is listed for this step.
Step 10: (GalNAc)1 (GlcA)1 (GlcNAc)1 (Man)1 (Rib-ol)2 (Xyl)1 (P)3 (Ser/Thr)1 <=> (GalNAc)1 (GlcA)1 (GlcNAc)1 (Man)1 (Rib-ol)2 (Xyl)2 (P)3 (Ser/Thr)1. G13096 + UDP-D-xylose <=> G13097 + UDP (R12297, EC 2.4.2.-). Catalysed by glycosyltransferase-like protein LARGE: 127705940.
Step 11: (GalNAc)1 (GlcA)1 (GlcNAc)1 (Man)1 (Rib-ol)2 (Xyl)2 (P)3 (Ser/Thr)1 <=> (GalNAc)1 (GlcA)2 (GlcNAc)1 (Man)1 (Rib-ol)2 (Xyl)2 (P)3 (Ser/Thr)1. G13097 + UDP-D-glucuronate <=> G13098 + UDP (R12298, EC 2.4.1.-). Catalysed by glycosyltransferase-like protein LARGE: 127705940.

beta-Oxidation, peroxisome, tri/dihydroxycholestanoyl-CoA => choloyl/chenodeoxycholoyl-CoA (module M00862, partly present)
Step 1: (25S)-3alpha,7alpha,12alpha-Trihydroxy-5beta-cholestan-26-oyl-CoA <=> (24E)-3alpha,7alpha,12alpha-Trihydroxy-5beta-cholest-24-enoyl-CoA. Reaction R08735. No gene is listed for this step.
